LF_bin_17_pep (JianfengLiu1/Biohydrogen_GEMs_iMeta): Pyrimidine metabolism
Organism: an organism or community that the file does not name
4 reactions and 2 genes.
The model file names no subsystems; reactions are grouped by the subsystem or pathway that their identifiers have in BiGG, VMH, KEGG or MetaCyc, so a group may be only a fragment of its pathway.

reaction | equation | compartment | EC | gene rule | PMID
DCMP deaminase | DCMP + H2O + H+ → DUMP + Ammonium | cytosol | 3.5.4.12 | LF_bin_17_GM001332 | -
Thymidylate synthase (FAD dependent) | DUMP + H+ + 5,10-Methylenetetrahydrofolate + NADPH → DTMP + NADP+ + 5,6,7,8-Tetrahydrofolate | cytosol | 2.1.1.148 | - | -
Pyruvate kinase(5) | H+ + IDP + Phosphoenolpyruvate → ITP + Pyruvate | cytosol | 2.7.1.40 | LF_bin_17_GM000259 | -
RNTR3_2 | CTP + Reduced FMN → DCTP + FMN C17H19N4O9P + H2O | cytosol | - | - | -